Pathway: Metabolic pathways - Lepidochelys kempii (Atlantic ridley) (part 5 of 11)
KEGG pathway lkp01100
Organism: Lepidochelys kempii (Atlantic ridley) (Eukaryotes > Animals > Reptiles > Testudines)
Projected from a reference pathway through KEGG orthologs, so not all of it need apply to this organism.
Only part of this genome's gene assignments is listed here.

## Photorespiration (module M00532, partly present)
10) From the product of step 7: Glycine <=> Ammonia. Glycine + Tetrahydrofolate + NAD+ <=> 5,10-Methylenetetrahydrofolate + Ammonia + CO2 + NADH + H+ (R01221, EC 1.4.1.27). Catalysed by dihydrolipoyl dehydrogenase: DLD; glycine cleavage system T protein (aminomethyltransferase): AMT (140914571); glycine cleavage system H protein: GCSH (140896356).

## Tetrahydrofolate biosynthesis, GTP => THF (module M00126, partly present)
1) GTP <=> Formamidopyrimidine nucleoside triphosphate. Reaction R00428 (140909558, GCH1), as in step 1 of module M00842.
2) Formamidopyrimidine nucleoside triphosphate <=> 2,5-Diaminopyrimidine nucleoside triphosphate. Reaction R05046 (140909558, GCH1), as in step 2 of module M00842.
3) 2,5-Diaminopyrimidine nucleoside triphosphate <=> 2,5-Diamino-6-(5'-triphosphoryl-3',4'-trihydroxy-2'-oxopentyl)-amino-4-oxopyrimidine. Reaction R05048 (140909558, GCH1), as in step 3 of module M00842.
4) 2,5-Diamino-6-(5'-triphosphoryl-3',4'-trihydroxy-2'-oxopentyl)-amino-4-oxopyrimidine <=> 7,8-Dihydroneopterin 3'-triphosphate. Reaction R04639 (140909558, GCH1), as in step 4 of module M00842.
5) 7,8-Dihydroneopterin 3'-triphosphate <=> Dihydroneopterin phosphate. Reaction R04638.
6) Dihydroneopterin phosphate <=> 7,8-Dihydroneopterin. Reaction R04621.
- Alternative to steps 5-6: 7,8-Dihydroneopterin 3'-triphosphate <=> 7,8-Dihydroneopterin. 7,8-Dihydroneopterin 3'-triphosphate + 3 H2O <=> 7,8-Dihydroneopterin + 3 Orthophosphate (R04620, EC 3.1.3.1). Catalysed by alkaline phosphatase: 140916854.
7) 7,8-Dihydroneopterin <=> 6-(Hydroxymethyl)-7,8-dihydropterin. Reaction R03504.
8) 6-(Hydroxymethyl)-7,8-dihydropterin <=> 6-Hydroxymethyl-7,8-dihydropterin diphosphate. Reaction R03503.
9) From the product of step 7: 6-(Hydroxymethyl)-7,8-dihydropterin <=> Dihydropteroate. Reaction R03066.
10) From the product of step 8: 6-Hydroxymethyl-7,8-dihydropterin diphosphate <=> Dihydropteroate. Reaction R03067.
11) Dihydropteroate <=> Dihydrofolate. ATP + Dihydropteroate + L-Glutamate <=> ADP + Orthophosphate + Dihydrofolate (R02237, EC 6.3.2.17). Catalysed by folylpolyglutamate synthase: FPGS (140899356).
12) Dihydrofolate <=> Tetrahydrofolate. Tetrahydrofolate + NAD+ <=> Dihydrofolate + NADH + H+ (R00936, EC 1.5.1.3). Catalysed by dihydrofolate reductase: DHFR (140911405). Alternatively: Tetrahydrofolate + NADP+ <=> Dihydrofolate + NADPH + H+ (R00939, EC 1.5.1.3). Catalysed by dihydrofolate reductase: DHFR.

## Methionine salvage pathway (module M00034, partly present)
1) L-Methionine <=> S-Adenosyl-L-methionine. Orthophosphate + Diphosphate + S-Adenosyl-L-methionine <=> ATP + L-Methionine + H2O (R00177, EC 2.5.1.6). Catalysed by S-adenosylmethionine synthetase: MAT2A (140903611), MAT1A (140914726), MAT2B (140915732).
2) S-Adenosyl-L-methionine <=> S-Adenosylmethioninamine. S-Adenosyl-L-methionine + H+ <=> S-Adenosylmethioninamine + CO2 (R00178, EC 4.1.1.50). Catalysed by S-adenosylmethionine decarboxylase: AMD1 (140908931).
3) S-Adenosylmethioninamine <=> 5'-Methylthioadenosine. Reaction R01920.
4) 5'-Methylthioadenosine <=> 5-Methylthio-D-ribose. Reaction R01401.
5) 5-Methylthio-D-ribose <=> S-Methyl-5-thio-D-ribose 1-phosphate. Reaction R04143.
- Alternative to steps 4-5: 5'-Methylthioadenosine <=> S-Methyl-5-thio-D-ribose 1-phosphate. 5'-Methylthioadenosine + Orthophosphate <=> Adenine + S-Methyl-5-thio-D-ribose 1-phosphate (R01402, EC 2.4.2.28). Catalysed by 5'-methylthioadenosine phosphorylase: MTAP (140911761).
6) S-Methyl-5-thio-D-ribose 1-phosphate <=> S-Methyl-5-thio-D-ribulose 1-phosphate (R04420, EC 5.3.1.23). Catalysed by methylthioribose-1-phosphate isomerase: MRI1 (140900717).
7) S-Methyl-5-thio-D-ribulose 1-phosphate <=> 2,3-Diketo-5-methylthiopentyl-1-phosphate. S-Methyl-5-thio-D-ribulose 1-phosphate <=> 2,3-Diketo-5-methylthiopentyl-1-phosphate + H2O (R07392, EC 4.2.1.109). Catalysed by methylthioribulose-1-phosphate dehydratase: APIP (140912828).
8) 2,3-Diketo-5-methylthiopentyl-1-phosphate <=> 2-Hydroxy-3-keto-5-methylthiopentenyl-1-phosphate. Reaction R07393.
9) 2-Hydroxy-3-keto-5-methylthiopentenyl-1-phosphate <=> 1,2-Dihydroxy-5-(methylthio)pent-1-en-3-one. Reaction R07394.
- Alternative to steps 8-9: 2,3-Diketo-5-methylthiopentyl-1-phosphate <=> 1,2-Dihydroxy-5-(methylthio)pent-1-en-3-one. 2,3-Diketo-5-methylthiopentyl-1-phosphate + H2O <=> 1,2-Dihydroxy-5-(methylthio)pent-1-en-3-one + Orthophosphate (R07395, EC 3.1.3.77). Catalysed by enolase-phosphatase E1: ENOPH1 (140910173).
10) 1,2-Dihydroxy-5-(methylthio)pent-1-en-3-one <=> 4-Methylthio-2-oxobutanoic acid. 1,2-Dihydroxy-5-(methylthio)pent-1-en-3-one + Oxygen <=> 4-Methylthio-2-oxobutanoic acid + Formate (R07364, EC 1.13.11.54). Catalysed by 1,2-dihydroxy-3-keto-5-methylthiopentene dioxygenase: ADI1 (140908620).
11) 4-Methylthio-2-oxobutanoic acid <=> L-Methionine. 4-Methylthio-2-oxobutanoic acid + L-Glutamate <=> L-Methionine + 2-Oxoglutarate (R07396, EC 2.6.1.5). Catalysed by tyrosine aminotransferase: TAT (140896483).

## GPI-anchor biosynthesis, core oligosaccharide (module M00065, partly present)
1) 1-Phosphatidyl-D-myo-inositol <=> (GlcNAc)1 (Ino-P)1. UDP-N-acetyl-D-glucosamine + 1-Phosphatidyl-D-myo-inositol <=> UDP + G00143 (R05916, EC 2.4.1.198). Catalysed by phosphatidylinositol N-acetylglucosaminyltransferase subunit A: PIGA (140915587); phosphatidylinositol N-acetylglucosaminyltransferase subunit H: PIGH (140912950); phosphatidylinositol N-acetylglucosaminyltransferase subunit C: PIGC (140915847); phosphatidylinositol N-acetylglucosaminyltransferase subunit Q: PIGQ (140918444); phosphatidylinositol N-acetylglucosaminyltransferase subunit P: PIGP (140917689); dolichol phosphate-mannose biosynthesis regulatory protein: DPM2 (140899172); phosphatidylinositol N-acetylglucosaminyltransferase subunit Y: PIGY (140910227).
2) (GlcNAc)1 (Ino-P)1 <=> (GlcN)1 (Ino-P)1. G00143 + H2O <=> G00144 + Acetate (R05917, EC 3.5.1.89). Catalysed by N-acetylglucosaminylphosphatidylinositol deacetylase: PIGL (140899633).
3) (GlcN)1 (Ino-P)1 <=> (GlcN)1 (Ino(acyl)-P)1. Reaction R05918.
4) (GlcN)1 (Ino(acyl)-P)1 <=> (GlcN)1 (Ino(acyl)-P)1 (Man)1. Dolichyl phosphate D-mannose + G00145 <=> Dolichyl phosphate + G00146 (R05919, EC 2.4.1.-). Catalysed by GPI mannosyltransferase 1 subunit M: PIGM (140909286); GPI mannosyltransferase 1 subunit X: PIGX (140917468).
5) (GlcN)1 (Ino(acyl)-P)1 (Man)1 <=> (GlcN)1 (Ino(acyl)-P)1 (Man)2. G00146 + Dolichyl phosphate D-mannose <=> G13128 + Dolichyl phosphate (R12350, EC 2.4.1.-). Catalysed by GPI mannosyltransferase 2: PIGV (140900403).
6) (GlcN)1 (Ino(acyl)-P)1 (Man)2 <=> (GlcN)1 (Ino(acyl)-P)1 (Man)2 (EtN)1 (P)1. G13128 + Phosphatidylethanolamine <=> G00148 + 1,2-Diacyl-sn-glycerol (R12351, EC 2.7.-.-). Catalysed by GPI ethanolamine phosphate transferase 1: PIGN (140907078).
7) (GlcN)1 (Ino(acyl)-P)1 (Man)2 (EtN)1 (P)1 <=> (GlcN)1 (Ino(acyl)-P)1 (Man)3 (EtN)1 (P)1. Dolichyl phosphate D-mannose + G00148 <=> Dolichyl phosphate + G00149 (R05922, EC 2.4.1.-). Catalysed by GPI mannosyltransferase 3: PIGB (140894915).
8) (GlcN)1 (Ino(acyl)-P)1 (Man)3 (EtN)1 (P)1 <=> (GlcN)1 (Ino(acyl)-P)1 (Man)3 (EtN)2 (P)2. Phosphatidylethanolamine + G00149 <=> 1,2-Diacyl-sn-glycerol + G13044 (R08107, EC 2.7.-.-). Catalysed by GPI ethanolamine phosphate transferase 2/3 subunit F: PIGF (140909559).
9) (GlcN)1 (Ino(acyl)-P)1 (Man)3 (EtN)2 (P)2 <=> (GlcN)1 (Ino(acyl)-P)1 (Man)3 (EtN)3 (P)3. Phosphatidylethanolamine + G13044 <=> 1,2-Diacyl-sn-glycerol + G13152 (R12702, EC 2.7.-.-). Catalysed by GPI ethanolamine phosphate transferase 2/3 subunit F: PIGF; ethanolamine phosphate transferase 2 subunit G: PIGG (140911861).

## Adenine ribonucleotide degradation, AMP => Urate (module M00958, partly present)
1) AMP <=> IMP. AMP + H2O <=> IMP + Ammonia (R00181, EC 3.5.4.6). Catalysed by AMP deaminase: AMPD2 (140901194), AMPD1 (140901403), AMPD3 (140912695).
2) IMP <=> Inosine. IMP + H2O <=> Inosine + Orthophosphate (R01126, EC 3.1.3.5). Catalysed by 5'-nucleotidase: NT5C (140898339), NT5C1A (140900351), NT5C1B (140908563), 140911932, 140912588, NT5C2 (140915066), NT5M (140918127); 5'-nucleotidase: NT5E (140908747).
3) From the substrate of step 1: AMP <=> Adenosine. AMP + H2O <=> Adenosine + Orthophosphate (R00183, EC 3.1.3.5). Catalysed by 5'-nucleotidase: NT5C, NT5C1A, NT5C1B, 140911932, 140912588, NT5C2, NT5M; 5'-nucleotidase: NT5E.
4) Adenosine <=> Inosine. Adenosine + H2O <=> Inosine + Ammonia (R01560, EC 3.5.4.4). Catalysed by adenosine deaminase: 140897214.
5) Inosine <=> Hypoxanthine. Reaction R01863.
6) Hypoxanthine <=> Xanthine. Hypoxanthine + NAD+ + H2O <=> Xanthine + NADH + H+ (R01768, EC 1.17.1.4). Catalysed by xanthine dehydrogenase/oxidase: XDH (140909425). Alternatively: Hypoxanthine + Oxygen + H2O <=> Xanthine + Hydrogen peroxide (R01769, EC 1.17.3.2). Catalysed by xanthine dehydrogenase/oxidase: XDH.
7) Xanthine <=> Urate. Xanthine + NAD+ + H2O <=> Urate + NADH + H+ (R02103, EC 1.17.1.4). Catalysed by xanthine dehydrogenase/oxidase: XDH. Alternatively: Xanthine + H2O + Oxygen <=> Urate + Hydrogen peroxide (R02107, EC 1.17.3.2). Catalysed by xanthine dehydrogenase/oxidase: XDH.

## Heme biosynthesis, plants and bacteria, glutamate => heme (module M00121, partly present)
1) L-Glutamate <=> L-Glutamyl-tRNA(Glu). tRNA(Glu) + L-Glutamate + ATP <=> L-Glutamyl-tRNA(Glu) + Diphosphate + AMP (R05578, EC 6.1.1.17). Catalysed by glutamyl-tRNA synthetase: EARS2 (140918041); bifunctional glutamyl/prolyl-tRNA synthetase: EPRS1 (140909480).
2) L-Glutamyl-tRNA(Glu) <=> (S)-4-Amino-5-oxopentanoate. Reaction R04109.
3) (S)-4-Amino-5-oxopentanoate <=> 5-Aminolevulinate. Reaction R02272.
4) 5-Aminolevulinate <=> Porphobilinogen. 2 5-Aminolevulinate <=> Porphobilinogen + 2 H2O (R00036, EC 4.2.1.24). Catalysed by porphobilinogen synthase: ALAD (140899258).
5) Porphobilinogen <=> Hydroxymethylbilane. Reaction R00084.
6) Hydroxymethylbilane <=> Uroporphyrinogen III. Hydroxymethylbilane <=> Uroporphyrinogen III + H2O (R03165, EC 4.2.1.75). Catalysed by uroporphyrinogen-III synthase: UROS (140914953).
7) Uroporphyrinogen III <=> Coproporphyrinogen III. Uroporphyrinogen III <=> Coproporphyrinogen III + 4 CO2 (R03197, EC 4.1.1.37). Catalysed by uroporphyrinogen decarboxylase: UROD (140916363).
8) Coproporphyrinogen III <=> Protoporphyrinogen IX. Coproporphyrinogen III + Oxygen <=> Protoporphyrinogen IX + 2 CO2 + 2 H2O (R03220, EC 1.3.3.3). Catalysed by coproporphyrinogen III oxidase: CPOX (140896294).
9) Protoporphyrinogen IX <=> Protoporphyrin. Protoporphyrinogen IX + 3 Oxygen <=> Protoporphyrin + 3 Hydrogen peroxide (R03222, EC 1.3.3.4). Catalysed by protoporphyrinogen/coproporphyrinogen III oxidase: PPOX (140902804).
10) Protoporphyrin <=> Heme. Protoporphyrin + Fe2+ <=> Heme + 2 H+ (R00310, EC 4.98.1.1). Catalysed by protoporphyrin/coproporphyrin ferrochelatase: FECH (140911160).

## Malonate semialdehyde pathway, propanoyl-CoA => acetyl-CoA (module M00013, partly present)
1) Propanoyl-CoA <=> Propenoyl-CoA. Electron-transferring flavoprotein + Propanoyl-CoA <=> Reduced electron-transferring flavoprotein + Propenoyl-CoA (R04432, EC 1.3.8.1). Catalysed by butyryl-CoA dehydrogenase: ACADS. Alternatively: Propanoyl-CoA + Oxygen <=> Propenoyl-CoA + Hydrogen peroxide (R12356, EC 1.3.3.6). Catalysed by acyl-CoA oxidase: ACOX1, ACOX3.
2) Propenoyl-CoA <=> 3-Hydroxypropionyl-CoA. 3-Hydroxypropionyl-CoA <=> Propenoyl-CoA + H2O (R03045, EC 4.2.1.17). Catalysed by enoyl-CoA hydratase: ECHS1; enoyl-CoA hydratase / 3-hydroxyacyl-CoA dehydrogenase / 3,2-trans-enoyl-CoA isomerase: EHHADH; enoyl-CoA hydratase / long-chain 3-hydroxyacyl-CoA dehydrogenase: HADHA.
3) 3-Hydroxypropionyl-CoA <=> 3-Hydroxypropanoate. 3-Hydroxypropanoate + CoA <=> 3-Hydroxypropionyl-CoA + H2O (R03158, EC 3.1.2.4). Catalysed by 3-hydroxyisobutyryl-CoA hydrolase: HIBCH (140895744).
4) 3-Hydroxypropanoate <=> 3-Oxopropanoate. Reaction R01608.
5) 3-Oxopropanoate <=> Acetyl-CoA. 3-Oxopropanoate + CoA + NAD+ <=> Acetyl-CoA + CO2 + NADH + H+ (R00705, EC 1.2.1.18, 1.2.1.27). Catalysed by malonate-semialdehyde dehydrogenase (acetylating) / methylmalonate-semialdehyde dehydrogenase: ALDH6A1 (140913184). Alternatively: 3-Oxopropanoate + CoA + NADP+ <=> Acetyl-CoA + CO2 + NADPH + H+ (R00706, EC 1.2.1.18). Catalysed by malonate-semialdehyde dehydrogenase (acetylating) / methylmalonate-semialdehyde dehydrogenase: ALDH6A1.

## Tyrosine degradation, tyrosine => homogentisate (module M00044, partly present)
1) L-Tyrosine <=> 3-(4-Hydroxyphenyl)pyruvate. L-Tyrosine + 2-Oxoglutarate <=> 3-(4-Hydroxyphenyl)pyruvate + L-Glutamate (R00734, EC 2.6.1.1, 2.6.1.5). Catalysed by tyrosine aminotransferase: TAT; aspartate aminotransferase, cytoplasmic: GOT1L1 (140903445), GOT1 (140915127); aspartate aminotransferase, mitochondrial: GOT2 (140896076). Alternatively: L-Tyrosine + H2O + Oxygen <=> 3-(4-Hydroxyphenyl)pyruvate + Ammonia + Hydrogen peroxide (R00729, EC 1.4.3.2). Catalysed by L-amino-acid oxidase: 140897826.
2) 3-(4-Hydroxyphenyl)pyruvate <=> Homogentisate. Reaction R02521.
3) Homogentisate <=> 4-Maleylacetoacetate. Homogentisate + Oxygen <=> 4-Maleylacetoacetate (R02519, EC 1.13.11.5). Catalysed by homogentisate 1,2-dioxygenase: HGD (140897184).
4) 4-Maleylacetoacetate <=> 4-Fumarylacetoacetate (R03181, EC 5.2.1.2). Catalysed by maleylacetoacetate isomerase: GSTZ1 (140913242).
5) 4-Fumarylacetoacetate <=> Acetoacetate + Fumarate. Acetoacetate + Fumarate <=> 4-Fumarylacetoacetate + H2O (R01364, EC 3.7.1.2). Catalysed by fumarylacetoacetase: FAH (140895018).

## Purine degradation, xanthine => urea (module M00546, partly present)
1) Xanthine <=> Urate. Reaction R02103 (XDH), as in step 7 of module M00958. Alternatively: Reaction R02107 (XDH), as in step 7 of module M00958.
2) Urate <=> 5-Hydroxyisourate. Urate + Oxygen + H2O <=> 5-Hydroxyisourate + Hydrogen peroxide (R02106, EC 1.7.3.3). Catalysed by urate oxidase: 140916630.
3) 5-Hydroxyisourate <=> 5-Hydroxy-2-oxo-4-ureido-2,5-dihydro-1H-imidazole-5-carboxylate. Reaction R06601.
4) 5-Hydroxy-2-oxo-4-ureido-2,5-dihydro-1H-imidazole-5-carboxylate <=> (S)-Allantoin. Reaction R06604.
5) (S)-Allantoin <=> Allantoate. (S)-Allantoin + H2O <=> Allantoate (R02425, EC 3.5.2.5). Catalysed by allantoinase: 140916810.
6) Allantoate <=> Urea. Allantoate + H2O <=> (S)-Ureidoglycolate + Urea (R02422, EC 3.5.3.4). Catalysed by allantoicase: ALLC (140908756).

## Heme biosynthesis, bacteria, glutamyl-tRNA => coproporphyrin III => heme (module M00926, partly present)
1) L-Glutamyl-tRNA(Glu) <=> (S)-4-Amino-5-oxopentanoate. Reaction R04109.
2) (S)-4-Amino-5-oxopentanoate <=> 5-Aminolevulinate. Reaction R02272.
3) 5-Aminolevulinate <=> Porphobilinogen. Reaction R00036 (ALAD), as in step 4 of module M00121.
4) Porphobilinogen <=> Hydroxymethylbilane. Reaction R00084.
5) Hydroxymethylbilane <=> Uroporphyrinogen III. Reaction R03165 (UROS), as in step 6 of module M00121.
6) Uroporphyrinogen III <=> Coproporphyrinogen III. Reaction R03197 (UROD), as in step 7 of module M00121.
7) Coproporphyrinogen III <=> Coproporphyrin III. Coproporphyrinogen III + 3 Oxygen <=> Coproporphyrin III + 3 Hydrogen peroxide (R04178, EC 1.3.3.15). Catalysed by protoporphyrinogen/coproporphyrinogen III oxidase: PPOX.
8) Coproporphyrin III <=> Fe-coproporphyrin III. Fe-coproporphyrin III + 2 H+ <=> Coproporphyrin III + Fe2+ (R11329, EC 4.99.1.9). Catalysed by protoporphyrin/coproporphyrin ferrochelatase: FECH.
9) Fe-coproporphyrin III <=> Heme. Reaction R11522.

## Inositol phosphate metabolism, Ins(1,3,4,5)P4 => Ins(1,3,4)P3 => myo-inositol (module M00131, partly present)
1) 1D-myo-Inositol 1,3,4,5-tetrakisphosphate <=> 1D-myo-Inositol 1,3,4-trisphosphate. 1D-myo-Inositol 1,3,4,5-tetrakisphosphate + H2O <=> 1D-myo-Inositol 1,3,4-trisphosphate + Orthophosphate (R03430, EC 3.1.3.56). Catalysed by inositol polyphosphate 5-phosphatase INPP5J/K: INPP5J (140898976), INPP5K (140899488).
2) 1D-myo-Inositol 1,3,4-trisphosphate <=> D-myo-Inositol 3,4-bisphosphate. 1D-myo-Inositol 1,3,4-trisphosphate + H2O <=> D-myo-Inositol 3,4-bisphosphate + Orthophosphate (R03427, EC 3.1.3.57). Catalysed by inositol polyphosphate 1-phosphatase: INPP1 (140895964), 140901098.
3) D-myo-Inositol 3,4-bisphosphate <=> 1D-myo-Inositol 3-phosphate. D-myo-Inositol 3,4-bisphosphate + H2O <=> 1D-myo-Inositol 3-phosphate + Orthophosphate (R04372, EC 3.1.3.66). Catalysed by inositol polyphosphate-4-phosphatase: INPP4B (140910419), INPP4A (140914566).
4) 1D-myo-Inositol 3-phosphate <=> myo-Inositol. 1D-myo-Inositol 3-phosphate + H2O <=> myo-Inositol + Orthophosphate (R01187, EC 3.1.3.25). Catalysed by myo-inositol-1(or 4)-monophosphatase: IMPA1 (140906566), IMPA2 (140906849).

## Deoxyribonucleotide biosynthesis, ADP/GDP/CDP/UDP => dATP/dGTP/dCTP/dUTP (module M00053, partly present)
1) ADP <=> dADP. dADP + Thioredoxin disulfide + H2O <=> Thioredoxin + ADP (R02017, EC 1.17.4.1). Catalysed by ribonucleoside-diphosphate reductase subunit M1: RRM1; ribonucleoside-diphosphate reductase subunit M2: RRM2B, RRM2.
2) dADP <=> dATP. Reaction R01137.
3) New starting compound: GDP <=> dGDP. dGDP + Thioredoxin disulfide + H2O <=> GDP + Thioredoxin (R02019, EC 1.17.4.1). Catalysed by ribonucleoside-diphosphate reductase subunit M1: RRM1; ribonucleoside-diphosphate reductase subunit M2: RRM2B, RRM2.
4) dGDP <=> dGTP. Reaction R01857.
5) New starting compound: CDP <=> dCDP. dCDP + Thioredoxin disulfide + H2O <=> Thioredoxin + CDP (R02024, EC 1.17.4.1). Catalysed by ribonucleoside-diphosphate reductase subunit M1: RRM1; ribonucleoside-diphosphate reductase subunit M2: RRM2B, RRM2.
6) dCDP <=> dCTP. Reaction R02326.
7) New starting compound: UDP <=> dUDP. Reaction R02018 (RRM1, RRM2B, RRM2), as in step 1 of module M00938.
8) dUDP <=> dUTP. Reaction R02331.

## Lipoic acid biosynthesis, plants and bacteria, octanoyl-ACP => dihydrolipoyl-E2/H (module M00881, partly present)
1) Octanoyl-[acp] <=> [Lipoyl-carrier protein E2]-N6-octanoyl-L-lysine. Octanoyl-[acp] + Lipoyl-carrier protein E2 <=> [Lipoyl-carrier protein E2]-N6-octanoyl-L-lysine + Acyl-carrier protein (R12427, EC 2.3.1.181). Catalysed by lipoyltransferase 1: LIPT1.
2) [Lipoyl-carrier protein E2]-N6-octanoyl-L-lysine <=> Enzyme N6-(dihydrolipoyl)lysine. [Lipoyl-carrier protein E2]-N6-octanoyl-L-lysine + [Fe-S] cluster scaffold protein carrying a [4Fe-4S]2+ cluster + 2 S-Adenosyl-L-methionine + 2 Reduced [2Fe-2S] ferredoxin + 8 H+ <=> Enzyme N6-(dihydrolipoyl)lysine + [Fe-S] cluster scaffold protein + 2 Hydrogen sulfide + 4 Fe2+ + 2 L-Methionine + 2 5'-Deoxyadenosine + 2 Oxidized [2Fe-2S] ferredoxin (R12423, EC 2.8.1.8). Catalysed by lipoyl synthase: LIAS.
3) From the substrate of step 1: Octanoyl-[acp] <=> [Glycine cleavage system H]-N6-octanoyl-L-lysine. Reaction R12428 (LIPT2), as in step 1 of module M00883.
4) [Glycine cleavage system H]-N6-octanoyl-L-lysine <=> Dihydrolipoylprotein. Reaction R12424 (LIAS), as in step 2 of module M00883.

## Betaine degradation, bacteria, betaine => pyruvate (module M00975, partly present)
1) Betaine <=> N,N-Dimethylglycine. Reaction R13016.
2) N,N-Dimethylglycine <=> Sarcosine. Reaction R01565 (DMGDH), as in step 2 of module M00974.
3) Sarcosine <=> Glycine. Sarcosine + H2O + Oxygen <=> Glycine + Formaldehyde + Hydrogen peroxide (R00610, EC 1.5.3.1). Catalysed by sarcosine oxidase / L-pipecolate oxidase: PIPOX (140899614).
4) Glycine <=> L-Serine. Reaction R00945 (SHMT1), as in step 6 of module M00532.
5) L-Serine <=> Pyruvate. L-Serine <=> Pyruvate + Ammonia (R00220, EC 4.3.1.19). Catalysed by threonine dehydratase: 140915320.

## Guanine ribonucleotide degradation, GMP => Urate (module M00959, partly present)
1) GMP <=> Guanosine. GMP + H2O <=> Guanosine + Orthophosphate (R01227, EC 3.1.3.5). Catalysed by 5'-nucleotidase: NT5C, NT5C1A, NT5C1B, 140911932, 140912588, NT5C2, NT5M; 5'-nucleotidase: NT5E.
2) Guanosine <=> Guanine. Reaction R02147.
3) Guanine <=> Xanthine. Guanine + H2O <=> Xanthine + Ammonia (R01676, EC 3.5.4.3). Catalysed by guanine deaminase: GDA (140911665).
4) Xanthine <=> Urate. Reaction R02103 (XDH), as in step 7 of module M00958. Alternatively: Reaction R02107 (XDH), as in step 7 of module M00958.

## Methionine degradation (module M00035, partly present)
1) L-Methionine <=> S-Adenosyl-L-methionine. Reaction R00177 (MAT2A, MAT1A, MAT2B), as in step 1 of module M00034.
2) S-Adenosyl-L-methionine <=> S-Adenosyl-L-homocysteine. S-Adenosyl-L-methionine + DNA cytosine <=> S-Adenosyl-L-homocysteine + 5-Methylcytosine in DNA (R04858, EC 2.1.1.37). Catalysed by DNA (cytosine-5)-methyltransferase 1: DNMT1 (140900961); DNA (cytosine-5)-methyltransferase 3: DNMT3A (140908417).
3) S-Adenosyl-L-homocysteine <=> L-Homocysteine. S-Adenosyl-L-homocysteine + H2O <=> Adenosine + L-Homocysteine (R00192, EC 3.13.2.1). Catalysed by adenosylhomocysteinase: AHCY (140897351), AHCYL1 (140901416), AHCYL2 (140905497).
4) L-Serine + L-Homocysteine <=> L-Cystathionine. Reaction R01290.

## Pyrimidine ribonucleotide biosynthesis, UMP => UDP/UTP,CDP/CTP (module M00052, partly present)
1) UMP <=> UDP. ATP + UMP <=> ADP + UDP (R00158, EC 2.7.4.14). Catalysed by UMP-CMP kinase: CMPK1 (140916310).
2) UDP <=> UTP. Reaction R00156.
3) UTP <=> CTP. ATP + UTP + Ammonia <=> ADP + Orthophosphate + CTP (R00571, EC 6.3.4.2). Catalysed by CTP synthase: CTPS1 (140900591), CTPS2 (140915700). Alternatively: ATP + UTP + L-Glutamine + H2O <=> ADP + Orthophosphate + CTP + L-Glutamate (R00573, EC 6.3.4.2). Catalysed by CTP synthase: CTPS1, CTPS2.
4) CTP <=> CDP. Reaction R00570.

## Glycosaminoglycan biosynthesis, linkage tetrasaccharide (module M00057, partly present)
1) [Protein]-L-serine <=> (Xyl)1 (Ser)1. UDP-D-xylose + [Protein]-L-serine <=> UDP + G00154 (R05925, EC 2.4.2.26). Catalysed by protein xylosyltransferase: XYLT2 (140897564), XYLT1 (140918292).
2) (Xyl)1 (Ser)1 <=> (Gal)1 (Xyl)1 (Ser)1. UDP-D-galactose + G00154 <=> UDP + G00155 (R05926, EC 2.4.1.133). Catalysed by xylosylprotein 4-beta-galactosyltransferase: B4GALT7 (140915465).
3) (Gal)1 (Xyl)1 (Ser)1 <=> (Gal)2 (Xyl)1 (Ser)1. Reaction R05927.
4) (Gal)2 (Xyl)1 (Ser)1 <=> (Gal)2 (GlcA)1 (Xyl)1 (Ser)1. UDP-D-glucuronate + G00156 <=> UDP + G00157 (R05928, EC 2.4.1.135). Catalysed by galactosylgalactosylxylosylprotein 3-beta-glucuronosyltransferase 3: B3GAT3 (140914406).

## Histidine degradation, histidine => N-formiminoglutamate => glutamate (module M00045, partly present)
1) L-Histidine <=> Urocanate. L-Histidine <=> Urocanate + Ammonia (R01168, EC 4.3.1.3). Catalysed by histidine ammonia-lyase: HAL (140906646).
2) Urocanate <=> 4-Imidazolone-5-propanoate. 4-Imidazolone-5-propanoate <=> Urocanate + H2O (R02914, EC 4.2.1.49). Catalysed by urocanate hydratase: UROC1 (140914152).
3) 4-Imidazolone-5-propanoate <=> N-Formimino-L-glutamate. 4-Imidazolone-5-propanoate + H2O <=> N-Formimino-L-glutamate (R02288, EC 3.5.2.7). Catalysed by imidazolonepropionase: AMDHD1 (140905010).
4) N-Formimino-L-glutamate <=> N-Formyl-L-glutamate. Reaction R02286.
5) N-Formyl-L-glutamate <=> L-Glutamate. Reaction R00525.

## Glycine cleavage system (module M00621, partly present)
1) Glycine + Lipoylprotein <=> [Protein]-S8-aminomethyldihydrolipoyllysine + CO2. Reaction R03425.
2) [Protein]-S8-aminomethyldihydrolipoyllysine + Tetrahydrofolate <=> Dihydrolipoylprotein + 5,10-Methylenetetrahydrofolate + Ammonia (R04125, EC 2.1.2.10). Catalysed by glycine cleavage system T protein (aminomethyltransferase): AMT.
3) Dihydrolipoylprotein <=> Lipoylprotein. Dihydrolipoylprotein + NAD+ <=> Lipoylprotein + NADH + H+ (R03815, EC 1.8.1.4). Catalysed by dihydrolipoyl dehydrogenase: DLD.
4) From the substrate of step 2: Glycine + Tetrahydrofolate <=> Ammonia + 5,10-Methylenetetrahydrofolate. Reaction R01221 (DLD, AMT, GCSH), as in step 10 of module M00532.

## C21-Steroid hormone biosynthesis, progesterone => corticosterone/aldosterone (module M00108, partly present)
1) Progesterone <=> 11-Deoxycorticosterone. Progesterone + [Reduced NADPH---hemoprotein reductase] + Oxygen <=> 11-Deoxycorticosterone + [Oxidized NADPH---hemoprotein reductase] + H2O (R02213, EC 1.14.14.16). Catalysed by steroid 21-monooxygenase: CYP21A2.
2) 11-Deoxycorticosterone <=> Corticosterone. 11-Deoxycorticosterone + 2 Reduced ferredoxin + Oxygen + 2 H+ <=> Corticosterone + 2 Oxidized ferredoxin + H2O (R03851, EC 1.14.15.4). Catalysed by steroid 11beta-monooxygenase: 140905827.
3) Corticosterone <=> 18-Hydroxycorticosterone. Reaction R03262.
4) 18-Hydroxycorticosterone <=> Aldosterone. Reaction R03263.

## GABA biosynthesis, eukaryotes, putrescine => GABA (module M00135, partly present)
1) Putrescine <=> N-Acetylputrescine. Reaction R01156.
2) N-Acetylputrescine <=> N4-Acetylaminobutanal. N-Acetylputrescine + H2O + Oxygen <=> N4-Acetylaminobutanal + Ammonia + Hydrogen peroxide (R04025, EC 1.4.3.4). Catalysed by monoamine oxidase: MAOA (140916944), 140916959.
3) N4-Acetylaminobutanal <=> 4-Acetamidobutanoate. N4-Acetylaminobutanal + NAD+ + H2O <=> 4-Acetamidobutanoate + NADH + H+ (R05050, EC 1.2.1.3). Catalysed by aldehyde dehydrogenase (NAD+): ALDH2 (140898484), ALDH3A2 (140899688); aldehyde dehydrogenase family 9 member A1: ALDH9A1 (140915873); aldehyde dehydrogenase family 7 member A1: ALDH7A1.
4) 4-Acetamidobutanoate <=> 4-Aminobutanoate. Reaction R01987.

## Conjugated bile acid biosynthesis, cholate => taurocholate/glycocholate (module M00106, partly present)
1) Cholic acid <=> Choloyl-CoA. Reaction R02794.
2) Choloyl-CoA <=> Taurocholate. Choloyl-CoA + Taurine <=> CoA + Taurocholate (R03720, EC 2.3.1.65). Catalysed by bile acid-CoA:amino acid N-acyltransferase: BAAT, 140912462.
3) From the product of step 1: Choloyl-CoA <=> Glycocholate. Choloyl-CoA + Glycine <=> CoA + Glycocholate (R03718, EC 2.3.1.65). Catalysed by bile acid-CoA:amino acid N-acyltransferase: BAAT, 140912462.

## Propanoyl-CoA metabolism, propanoyl-CoA => succinyl-CoA (module M00741, partly present)
1) Propanoyl-CoA <=> (S)-Methylmalonyl-CoA. ATP + Propanoyl-CoA + HCO3- <=> ADP + Orthophosphate + (S)-Methylmalonyl-CoA (R01859, EC 6.4.1.3). Catalysed by propionyl-CoA carboxylase alpha subunit: PCCA (140913046); propionyl-CoA carboxylase beta subunit: PCCB (140917417).
2) (S)-Methylmalonyl-CoA <=> (R)-Methylmalonyl-CoA. Reaction R02765.
3) (R)-Methylmalonyl-CoA <=> Succinyl-CoA (R00833, EC 5.4.99.2). Catalysed by methylmalonyl-CoA mutase: MMUT (140908507).

## Further reactions
- Obtusifoliol <=> 4alpha-Methyl-5alpha-ergosta-8,14,24(28)-trien-3beta-ol. Obtusifoliol + 3 [Reduced NADPH---hemoprotein reductase] + 3 Oxygen <=> 4alpha-Methyl-5alpha-ergosta-8,14,24(28)-trien-3beta-ol + Formate + 3 [Oxidized NADPH---hemoprotein reductase] + 4 H2O (R05731, EC 1.14.14.154). Catalysed by sterol 14alpha-demethylase: CYP51A1.
- 4alpha-Methylfecosterol <=> 24-Methylenelophenol (R07484, EC 5.3.3.5). Catalysed by cholestenol Delta-isomerase: EBP.
- Delta7-Avenasterol <=> 5-Dehydroavenasterol. Delta7-Avenasterol + 2 Ferrocytochrome b5 + Oxygen + 2 H+ <=> 5-Dehydroavenasterol + 2 Ferricytochrome b5 + 2 H2O (R07486, EC 1.14.19.20). Catalysed by Delta7-sterol 5-desaturase: SC5D.
- 5-Dehydroavenasterol <=> Isofucosterol (R07487, EC 1.3.1.21). Catalysed by 7-dehydrocholesterol reductase: DHCR7.
- Isofucosterol <=> beta-Sitosterol. Isofucosterol + NADPH + H+ <=> beta-Sitosterol + NADP+ (R07488, EC 1.3.1.-). Catalysed by Delta24-sterol reductase: DHCR24.
- Episterol <=> 5-Dehydroepisterol. Episterol + 2 Ferrocytochrome b5 + Oxygen + 2 H+ <=> 5-Dehydroepisterol + 2 Ferricytochrome b5 + 2 H2O (R07491, EC 1.14.19.20). Catalysed by Delta7-sterol 5-desaturase: SC5D.
- 5-Dehydroepisterol <=> 24-Methylenecholesterol (R07492, EC 1.3.1.21). Catalysed by 7-dehydrocholesterol reductase: DHCR7.
- 24-Methylenecholesterol <=> Campesterol. 24-Methylenecholesterol + NADPH + H+ <=> Campesterol + NADP+ (R07493, EC 1.3.1.-). Catalysed by Delta24-sterol reductase: DHCR24.
- OPC8-CoA <=> trans-2-Enoyl-OPC8-CoA. OPC8-CoA + FAD <=> trans-2-Enoyl-OPC8-CoA + FADH2 (R07888, EC 1.3.3.6). Catalysed by acyl-CoA oxidase: ACOX1, ACOX3.
- 3-Oxo-OPC8-CoA <=> OPC6-CoA. OPC6-CoA + Acetyl-CoA <=> CoA + 3-Oxo-OPC8-CoA (R07891, EC 2.3.1.16). Catalysed by acetyl-CoA acyltransferase 1: ACAA1.
- OPC6-CoA <=> trans-2-Enoyl-OPC6-CoA. OPC6-CoA + FAD <=> trans-2-Enoyl-OPC6-CoA + FADH2 (R07892, EC 1.3.3.6). Catalysed by acyl-CoA oxidase: ACOX1, ACOX3.
- 3-Oxo-OPC6-CoA <=> OPC4-CoA. OPC4-CoA + Acetyl-CoA <=> CoA + 3-Oxo-OPC6-CoA (R07895, EC 2.3.1.16). Catalysed by acetyl-CoA acyltransferase 1: ACAA1.
- OPC4-CoA <=> trans-2-Enoyl-OPC4-CoA. OPC4-CoA + FAD <=> trans-2-Enoyl-OPC4-CoA + FADH2 (R07896, EC 1.3.3.6). Catalysed by acyl-CoA oxidase: ACOX1, ACOX3.
- 3-Oxo-OPC4-CoA <=> (+)-7-Isojasmonic acid CoA. (+)-7-Isojasmonic acid CoA + Acetyl-CoA <=> CoA + 3-Oxo-OPC4-CoA (R07899, EC 2.3.1.16). Catalysed by acetyl-CoA acyltransferase 1: ACAA1.
- Pyruvate <=> Oxaloacetate. ATP + Pyruvate + HCO3- <=> ADP + Orthophosphate + Oxaloacetate (R00344, EC 6.4.1.1). Catalysed by pyruvate carboxylase: PC (140914277).
- Citrate <=> Acetyl-CoA. ATP + Citrate + CoA <=> ADP + Orthophosphate + Acetyl-CoA + Oxaloacetate (R00352, EC 2.3.3.8). Catalysed by ATP citrate (pro-S)-lyase: ACLY (140904073).
- 2-Oxoglutarate <=> L-Glutamate. L-Glutamate + NADP+ + H2O <=> 2-Oxoglutarate + Ammonia + NADPH + H+ (R00248, EC 1.4.1.3). Catalysed by glutamate dehydrogenase (NAD(P)+): GLUD1 (140914755), 140915484.
- D-Erythrose 4-phosphate + Glycerone phosphate <=> Sedoheptulose 1,7-bisphosphate. Sedoheptulose 1,7-bisphosphate <=> Glycerone phosphate + D-Erythrose 4-phosphate (R01829, EC 4.1.2.13). Catalysed by fructose-bisphosphate aldolase, class I: ALDOC, ALDOB, ALDOA.
- 3-Methyl-2-oxobutanoic acid <=> L-Valine. L-Valine + 2-Oxoglutarate <=> 3-Methyl-2-oxobutanoic acid + L-Glutamate (R01214, EC 2.6.1.42). Catalysed by branched-chain amino acid aminotransferase: BCAT1.
- (S)-3-Methyl-2-oxopentanoic acid <=> L-Isoleucine. L-Isoleucine + 2-Oxoglutarate <=> (S)-3-Methyl-2-oxopentanoic acid + L-Glutamate (R02199, EC 2.6.1.42). Catalysed by branched-chain amino acid aminotransferase: BCAT1.
- D-Glycerate <=> 2-Phospho-D-glycerate. D-Glycerate + ATP <=> 2-Phospho-D-glycerate + ADP (R08572, EC 2.7.1.165). Catalysed by glycerate 2-kinase: GLYCTK (140914534).
- alpha-D-Glucose 6-phosphate <=> beta-D-Glucose 6-phosphate (R02739, EC 5.3.1.9). Catalysed by glucose-6-phosphate isomerase: GPI.
- Malonyl-[acp] methyl ester <=> 3-Ketoglutaryl-[acp] methyl ester. Malonyl-[acp] methyl ester + Malonyl-[acyl-carrier protein] <=> 3-Ketoglutaryl-[acp] methyl ester + CO2 + Acyl-carrier protein (R10115, EC 2.3.1.179). Catalysed by 3-oxoacyl-[acyl-carrier-protein] synthase II: OXSM.
- Glutaryl-[acp] methyl ester <=> 3-Ketopimeloyl-[acp] methyl ester. Glutaryl-[acp] methyl ester + Malonyl-[acyl-carrier protein] <=> 3-Ketopimeloyl-[acp] methyl ester + CO2 + Acyl-carrier protein (R10119, EC 2.3.1.179). Catalysed by 3-oxoacyl-[acyl-carrier-protein] synthase II: OXSM.
- alpha-D-Sedoheptulopyranose 7-phosphate <=> 2-epi-5-epi-Valiolone. alpha-D-Sedoheptulopyranose 7-phosphate <=> 2-epi-5-epi-Valiolone + Orthophosphate (R10937, EC 4.2.3.152). Catalysed by 2-epi-5-epi-valiolone synthase: 140915156.
- Dodecanoyl-[acyl-carrier protein] <=> Dodecanoic acid. Dodecanoyl-[acyl-carrier protein] + H2O <=> Acyl-carrier protein + Dodecanoic acid (R04014, EC 3.1.2.21). Catalysed by medium-chain acyl-[acyl-carrier-protein] hydrolase: OLAH (140907659).
- Uridine <=> alpha-D-Ribose 1-phosphate. Uridine + Orthophosphate <=> Uracil + alpha-D-Ribose 1-phosphate (R01876, EC 2.4.2.3). Catalysed by uridine phosphorylase: UPP2 (140895934), UPP1 (140907243).
